Path2Models BMID000000140945: Glycerophospholipid metabolism
Organism: Streptococcus pyogenes M1 GAS
15 reactions and 19 genes.
The model assigns no subsystems; reactions are grouped by the KEGG pathway of their KEGG reaction, so a group may be only a fragment of its pathway. Arrows are two-way because the pipeline did not curate directions.

reaction | equation | compartment | EC | gene rule | PMID
MNXR2803_i: sn-Glycero-3-phosphoethanolamine glycerophosphohydrolase | H2O + sn-glycero-3-phosphoethanolamine zwitterion <=> H(+) + ethanolamine + sn-glycerol 3-phosphate(2-) | intracellular | 3.1.4.2, 3.1.4.46 | SPy_0839 | -
MNXR6027_i: acyl-CoA:sn-glycerol-3-phosphate 1-O-acyltransferase | CoA + 1-acyl-sn-glycerol 3-phosphate <=> acyl-CoA + sn-glycerol 3-phosphate(2-) | intracellular | 2.3.1.15 | SPy_0022 or SPy_0908 or MetaCyc_GJ81_43_MONOMER or MetaCyc_GJ81_746_MONOMER | -
MNXR7806_i: acyl-CoA:1-acyl-sn-glycerol-3-phosphate 2-O-acyltransferase | a 1,2-diacylglycerol-3-phosphate + CoA <=> 1-acyl-sn-glycerol 3-phosphate + acyl-CoA | intracellular | 2.3.1.51 | SPy_1410 or MetaCyc_GJ81_1160_MONOMER | -
MNXR14674_i: sn-Glycerol-3-phosphate:oxygen 2-oxidoreductase | dioxygen + sn-glycerol 3-phosphate(2-) <=> hydrogen peroxide + glycerone phosphate | intracellular | 1.1.3.21 | SPy_1683 or MetaCyc_GJ81_1390_MONOMER | -
MNXR2438_i: sn-Glycerol-3-phosphate:NAD+ 2-oxidoreductase | H(+) + NADH(2-) + glycerone phosphate <=> sn-glycerol 3-phosphate(2-) + NAD(+) | intracellular | 1.1.1.261, 1.1.1.8, 1.1.1.94 | SPy_0226 | -
MNXR2439_i: sn-Glycerol-3-phosphate:NADP+ 2-oxidoreductase | H(+) + NADPH + glycerone phosphate <=> NADP(+) + sn-glycerol 3-phosphate(2-) | intracellular | 1.1.1.261, 1.1.1.94 | SPy_0226 or MetaCyc_GJ81_212_MONOMER | -
MNXR2802_i: sn-Glycero-3-phosphocholine glycerophosphohydrolase | H2O + L-alpha-glycerophosphocholine <=> H(+) + sn-glycerol 3-phosphate(2-) + choline | intracellular | 3.1.4.2, 3.1.4.46 | SPy_0839 | -
MNXR1099_i: CDP-diacylglycerol:sn-glycerol-3-phosphate 3-phosphatidyltransferase | H(+) + CMP + 3-(3-sn-phosphatidyl)-sn-glycerol 1-phosphate <=> a CDP-diacylglycerol + sn-glycerol 3-phosphate(2-) | intracellular | 2.7.8.5 | SPy_2196 or MetaCyc_GJ81_1790_MONOMER | -
MNXR5890_i: CTP:phosphatidate cytidyltransferase | H(+) + diphosphate(3-) + a CDP-diacylglycerol <=> H(+) + a 1,2-diacylglycerol-3-phosphate + CTP(3-) | intracellular | 2.7.7.41 | SPy_1964 or MetaCyc_GJ81_1619_MONOMER | -
MNXR1417_i: ATP:1,2-diacylglycerol 3-phosphotransferase | H(+) + a 1,2-diacylglycerol-3-phosphate + ADP <=> ATP + 1,2-diacyl-sn-glycerol | intracellular | 2.7.1.107 | SPy_0475 or MetaCyc_GJ81_399_MONOMER | -
MNXR4097_i: 1,2-diacyl-sn-glycerol 3-phosphate phosphohydrolase | 1,2-diacyl-sn-glycerol + phosphate <=> a 1,2-diacylglycerol-3-phosphate + H2O | intracellular | 3.1.3.4, 3.1.3.81 | SPy_0475 | -
MNXR61271_i: CTP:1,2-diacyl-sn-glycerol 3-phosphotransferase | H(+) + a 1,2-diacylglycerol-3-phosphate + CDP <=> 1,2-diacyl-sn-glycerol + CTP(3-) | intracellular | 2.7.1.174 | SPy_0475 | -
MNXR59314_i: CDP-diacylglycerol:phosphatidylglycerol 3-phosphatidyltransferase | H(+) + CMP + a cardiolipin <=> a CDP-diacylglycerol + sn-glycerol 3-phosphate(2-) | intracellular | 2.7.8.-, 2.7.8.5 | SPy_1212 or MetaCyc_GJ81_1003_MONOMER | -
MNXR56282_i: R07390 | alditol + a cardiolipin <=> 2 sn-glycerol 3-phosphate(2-) | intracellular | 2.7.8.- | SPy_1212 or MetaCyc_GJ81_1003_MONOMER | -
MNXR56093_i: Phosphatidylglycerophosphate phosphohydrolase | H2O + 3-(3-sn-phosphatidyl)-sn-glycerol 1-phosphate <=> sn-glycerol 3-phosphate(2-) + phosphate | intracellular | 3.1.3.27 | - | -

Genes: SPy_1410, MetaCyc_GJ81_1160_MONOMER, SPy_0022, SPy_0908, MetaCyc_GJ81_43_MONOMER, MetaCyc_GJ81_746_MONOMER, SPy_0475, MetaCyc_GJ81_399_MONOMER, SPy_1683, MetaCyc_GJ81_1390_MONOMER, SPy_0839, SPy_0226, MetaCyc_GJ81_212_MONOMER, SPy_1964, MetaCyc_GJ81_1619_MONOMER, SPy_2196, MetaCyc_GJ81_1790_MONOMER, SPy_1212, MetaCyc_GJ81_1003_MONOMER